Phospholipid Biosynthesis CL(10:0/18:1(9Z)/10:0/18:1(9Z)) (SMP0559718)

Organism: Parabacteroides sp. 2_1_7
Category: Metabolite Pathway / Metabolic
Propagated by homology from SMP0001771

Description:
Phospholipids are membrane components in E. coli. The major phospholipids of E. coli are phosphatidylethanolamine, phosphatidylglycerol, and cardiolipin. All phospholipids contain sn-glycerol-3-phosphate esterified with fatty acids at the sn-1 and sn-2 positions. The reaction starts from a glycerone phosphate (dihydroxyacetone phosphate) produced in glycolysis. The glycerone phosphate is transformed into an sn-glycerol 3-phosphate (glycerol 3 phosphate) by NADPH-driven glycerol-3-phosphate dehydrogenase. sn-Glycerol 3-phosphate is transformed to a 1-acyl-sn-glycerol 3-phosphate (lysophosphatidic acid). This can be achieved by an sn-glycerol-3-phosphate acyltransferase that interacts either with a long-chain acyl-CoA or with an acyl-[acp]. The 1-acyl-sn-glycerol 3-phosphate is transformed into a 1,2-diacyl-sn-glycerol 3-phosphate (phosphatidic acid) through a 1-acylglycerol-3-phosphate O-acyltransferase. This compound is then converted into a CPD-diacylglycerol through a CTP phosphatidate cytididyltransferase. CPD-diacylglycerol can be transformed either into an L-1-phosphatidylserine or an L-1-phosphatidylglycerol-phosphate through a phosphatidylserine synthase or a phosphatidylglycerophosphate synthase, respectively. The L-1-phosphatidylserine transforms into L-1-phosphatidylethanolamine through a phosphatidylserine decarboxylase. On the other hand, L-1-phosphatidylglycerol-phosphate gets transformed into an L-1-phosphatidyl-glycerol through a phosphatidylglycerophosphatase. These 2 products combine to produce a cardiolipin and an ethanolamine. The L-1 phosphatidyl-glycerol can also interact with cardiolipin synthase resulting in a glycerol and a cardiolipin.